A KEGG organism pathway
Organism: Betta splendens (Siamese fighting fish) (Eukaryotes > Animals > Fishes > other Teleostei) (part 2 of 2)
Genes are placed on KEGG's reference pathway by orthology. The organism may not use every step.

## Further reactions
- 2-Oxoglutarate <=> Succinyl-CoA. 2-Oxoglutarate + CoA + NAD+ <=> Succinyl-CoA + CO2 + NADH + H+ (R08549, EC 1.2.1.105). Catalysed by 2-oxoglutarate dehydrogenase E1 component: ogdha (114862122), 114867253; dihydrolipoyl dehydrogenase: dldh; 2-oxoglutarate dehydrogenase E2 component (dihydrolipoamide succinyltransferase): dlst (114848585), 114849945.
- L-Glutamate <=> 4-Aminobutanoate. L-Glutamate <=> 4-Aminobutanoate + CO2 (R00261, EC 4.1.1.15). Catalysed by glutamate decarboxylase: gad3 (114843942), 114844581, 114846753, gad2 (114853782).
- 4-Aminobutanoate <=> Succinate semialdehyde. 4-Aminobutanoate + 2-Oxoglutarate <=> Succinate semialdehyde + L-Glutamate (R01648, EC 2.6.1.19). Catalysed by 4-aminobutyrate aminotransferase / (S)-3-amino-2-methylpropionate transaminase: abat (114861160).
- L-Glutamate <=> L-Glutamyl-tRNA(Glu). tRNA(Glu) + L-Glutamate + ATP <=> L-Glutamyl-tRNA(Glu) + Diphosphate + AMP (R05578, EC 6.1.1.17). Catalysed by glutamyl-tRNA synthetase: ears2 (114853959); bifunctional glutamyl/prolyl-tRNA synthetase: eprs1 (114852079).
- 5-Aminolevulinate <=> Porphobilinogen. 2 5-Aminolevulinate <=> Porphobilinogen + 2 H2O (R00036, EC 4.2.1.24). Catalysed by porphobilinogen synthase: alad (114866702).
- Porphobilinogen <=> Hydroxymethylbilane. 4 Porphobilinogen + H2O <=> Hydroxymethylbilane + 4 Ammonia (R00084, EC 2.5.1.61). Catalysed by hydroxymethylbilane synthase: 114867724.
- Hydroxymethylbilane <=> Uroporphyrinogen III. Hydroxymethylbilane <=> Uroporphyrinogen III + H2O (R03165, EC 4.2.1.75). Catalysed by uroporphyrinogen-III synthase: uros (114846410).
- Isocitrate <=> 2-Oxoglutarate. Isocitrate + NAD+ <=> 2-Oxoglutarate + CO2 + NADH + H+ (R00709, EC 1.1.1.41). Catalysed by isocitrate dehydrogenase (NAD+): 114852150, idh3b (114855718), idh3a (114856960), idh3g (114859298).
- 3-Phospho-D-glycerate <=> 3-Phosphonooxypyruvate. 3-Phospho-D-glycerate + NAD+ <=> 3-Phosphonooxypyruvate + NADH + H+ (R01513, EC 1.1.1.95). Catalysed by D-3-phosphoglycerate dehydrogenase / 2-oxoglutarate reductase: phgdh (114847688).
- D-Ribose 5-phosphate <=> 5-Phospho-alpha-D-ribose 1-diphosphate. ATP + D-Ribose 5-phosphate <=> AMP + 5-Phospho-alpha-D-ribose 1-diphosphate (R01049, EC 2.7.6.1). Catalysed by ribose-phosphate pyrophosphokinase: 114851181, prps1b (114865087).
- L-Pipecolate <=> (S)-2,3,4,5-Tetrahydropyridine-2-carboxylate. L-Pipecolate + Oxygen <=> (S)-2,3,4,5-Tetrahydropyridine-2-carboxylate + Hydrogen peroxide (R02204, EC 1.5.3.7). Catalysed by sarcosine oxidase / L-pipecolate oxidase: pipox (114868111).
- L-2-Aminoadipate 6-semialdehyde <=> L-2-Aminoadipate. L-2-Aminoadipate 6-semialdehyde + NAD+ + H2O <=> L-2-Aminoadipate + NADH + H+ (R03102, EC 1.2.1.31). Catalysed by aldehyde dehydrogenase family 7 member A1: aldh7a1.
- L-2-Aminoadipate 6-semialdehyde <=> L-2-Aminoadipate. L-2-Aminoadipate 6-semialdehyde + NADP+ + H2O <=> L-2-Aminoadipate + NADPH + H+ (R03103, EC 1.2.1.31). Catalysed by aldehyde dehydrogenase family 7 member A1: aldh7a1.
- L-Serine <=> 5,10-Methylenetetrahydromethanopterin. L-Serine + 5,6,7,8-Tetrahydromethanopterin <=> 5,10-Methylenetetrahydromethanopterin + Glycine + H2O (R09099, EC 2.1.2.1). Catalysed by glycine hydroxymethyltransferase: shmt2, shmt1.
- 2-Phospho-D-glycerate <=> 3-Phospho-D-glycerate (R01518, EC 5.4.2.11). Catalysed by 2,3-bisphosphoglycerate-dependent phosphoglycerate mutase: 114842125, pgam1b (114852529), pgam2 (114867341); bisphosphoglycerate/phosphoglycerate mutase: bpgm (114857824).
- alpha-D-Glucose 6-phosphate <=> beta-D-Fructose 6-phosphate (R02740, EC 5.3.1.9). Catalysed by glucose-6-phosphate isomerase: gpib, gpia.
- Homogentisate <=> 4-Maleylacetoacetate. Homogentisate + Oxygen <=> 4-Maleylacetoacetate (R02519, EC 1.13.11.5). Catalysed by homogentisate 1,2-dioxygenase: hgd (114854184).
- 4-Maleylacetoacetate <=> 4-Fumarylacetoacetate (R03181, EC 5.2.1.2). Catalysed by maleylacetoacetate isomerase: gstz1 (114848600).
- 3-Fumarylpyruvate <=> Fumarate + Pyruvate. 3-Fumarylpyruvate + H2O <=> Fumarate + Pyruvate (R01085, EC 3.7.1.5). Catalysed by acylpyruvate hydrolase: fahd1 (114860499).
- Gentisate aldehyde <=> 2,5-Dihydroxybenzoate. 2,5-Dihydroxybenzoate + Hydrogen peroxide <=> Gentisate aldehyde + Oxygen + H2O (R02657, EC 1.2.3.1). Catalysed by aldehyde oxidase: aox6 (114845600).
- S-(Hydroxymethyl)glutathione <=> S-Formylglutathione. S-(Hydroxymethyl)glutathione + NAD+ <=> S-Formylglutathione + NADH + H+ (R06983, EC 1.1.1.284). Catalysed by S-(hydroxymethyl)glutathione dehydrogenase / alcohol dehydrogenase: 114848175, 114848176, 114848345, 114864470.
- S-Formylglutathione <=> Formate. S-Formylglutathione + H2O <=> Formate + Glutathione (R00527, EC 3.1.2.12). Catalysed by S-formylglutathione hydrolase: esd (114846816).
- D-Gluconic acid <=> 6-Phospho-D-gluconate. ATP + D-Gluconic acid <=> ADP + 6-Phospho-D-gluconate (R01737, EC 2.7.1.12). Catalysed by gluconokinase: 114862372.
- Xanthine <=> Urate. Xanthine + NAD+ + H2O <=> Urate + NADH + H+ (R02103, EC 1.17.1.4). Catalysed by xanthine dehydrogenase/oxidase: xdh (114851026).
- Urate <=> 5-Hydroxyisourate. Urate + Oxygen + H2O <=> 5-Hydroxyisourate + Hydrogen peroxide (R02106, EC 1.7.3.3). Catalysed by urate oxidase: uox (114854463).
- 5-Hydroxyisourate <=> 5-Hydroxy-2-oxo-4-ureido-2,5-dihydro-1H-imidazole-5-carboxylate. 5-Hydroxyisourate + H2O <=> 5-Hydroxy-2-oxo-4-ureido-2,5-dihydro-1H-imidazole-5-carboxylate (R06601, EC 3.5.2.17). Catalysed by 5-hydroxyisourate hydrolase: uraha (114851942), urahb (114857546).
- (S)-Allantoin <=> Allantoate. (S)-Allantoin + H2O <=> Allantoate (R02425, EC 3.5.2.5). Catalysed by allantoinase: zgc:103559 (114854024).
- Allantoate <=> (S)-Ureidoglycolate + Urea. Allantoate + H2O <=> (S)-Ureidoglycolate + Urea (R02422, EC 3.5.3.4). Catalysed by allantoicase: allc (114849986).
- Ammonia <=> L-Glutamine. ATP + L-Glutamate + Ammonia <=> ADP + Orthophosphate + L-Glutamine (R00253, EC 6.3.1.2). Catalysed by glutamine synthetase: 114844736, glulb (114853583), 114867207.
- 1,3,7-Trimethyluric acid <=> 3,6,8-Trimethylallantoin. 1,3,7-Trimethyluric acid + Oxygen + 2 H2O <=> 3,6,8-Trimethylallantoin + CO2 + Hydrogen peroxide (R07981, EC 1.7.3.3). Catalysed by urate oxidase: uox.
- 3'-Phosphoadenylyl sulfate <=> Adenylyl sulfate. 3'-Phosphoadenylyl sulfate + H2O <=> Adenylyl sulfate + Orthophosphate (R00508, EC 3.1.3.7). Catalysed by 3'(2'), 5'-bisphosphate nucleotidase: bpnt1 (114849904); Golgi-resident PAP phosphatase: bpnt2 (114844276).
- Sulfite <=> Sulfate. Sulfite + Oxygen + H2O <=> Sulfate + Hydrogen peroxide (R00533, EC 1.8.3.1). Catalysed by sulfite oxidase: suox (114856108).
- Hydrogen sulfide <=> S-Sulfanylglutathione. Hydrogen sulfide + Glutathione + Quinone <=> S-Sulfanylglutathione + Hydroquinone (R11929, EC 1.8.5.8). Catalysed by eukaryotic sulfide quinone oxidoreductase: sqor (114857458).
- S-Sulfanylglutathione <=> Sulfite. S-Sulfanylglutathione + Oxygen + H2O <=> Glutathione + Sulfite (R08678, EC 1.13.11.18). Catalysed by sulfur dioxygenase: 114843311, 114843312, ethe1 (114843313), 114843314, 121201627.
- Methanethiol <=> Hydrogen sulfide. Methanethiol + Oxygen + H2O <=> Hydrogen sulfide + Formaldehyde + Hydrogen peroxide (R01851, EC 1.8.3.4). Catalysed by methanethiol oxidase: selenbp1 (114843222).
- Thiosulfate <=> Sulfite. Thiosulfate + Cyanide ion <=> Sulfite + Thiocyanate (R01931, EC 2.8.1.1). Catalysed by thiosulfate/3-mercaptopyruvate sulfurtransferase: 114859538, mpst (114860275).
- Carbamoyl phosphate <=> Ammonia + CO2. 2 ATP + Ammonia + CO2 + H2O <=> 2 ADP + Orthophosphate + Carbamoyl phosphate (R00149, EC 6.3.4.16). Catalysed by carbamoyl-phosphate synthase (ammonia): cps1 (114847503).
- D-Glucose 1-phosphate <=> UDP-glucose. UTP + D-Glucose 1-phosphate <=> Diphosphate + UDP-glucose (R00289, EC 2.7.7.9). Catalysed by UTP--glucose-1-phosphate uridylyltransferase: ugp2b (114842036), 114866974.
- UDP-glucose <=> UDP-glucuronate. UDP-glucose + H2O + 2 NAD+ <=> UDP-glucuronate + 2 NADH + 2 H+ (R00286, EC 1.1.1.22). Catalysed by UDPglucose 6-dehydrogenase: ugdh (114856618).
- O-Phospho-L-serine <=> L-Serine. O-Phospho-L-serine + H2O <=> L-Serine + Orthophosphate (R00582, EC 3.1.3.3). Catalysed by phosphoserine phosphatase: psph (114868416).
- Ethanol <=> Acetaldehyde. Ethanol + NADP+ <=> Acetaldehyde + NADPH + H+ (R00746, EC 1.1.1.2). Catalysed by alcohol dehydrogenase (NADP+): akr1a1b (114853227).
- Ethanol <=> Acetaldehyde. Ethanol + NAD+ <=> Acetaldehyde + NADH + H+ (R00754, EC 1.1.1.1). Catalysed by S-(hydroxymethyl)glutathione dehydrogenase / alcohol dehydrogenase: 114848175, 114848176, 114848345, 114864470.
- D-Fructose <=> D-Fructose 1-phosphate. ATP + D-Fructose <=> ADP + D-Fructose 1-phosphate (R00866, EC 2.7.1.3). Catalysed by ketohexokinase: khk (114855201).
- D-Fructose 1-phosphate <=> Glycerone phosphate. D-Fructose 1-phosphate <=> Glycerone phosphate + D-Glyceraldehyde (R02568, EC 4.1.2.13). Catalysed by fructose-bisphosphate aldolase, class I: aldoab, 114860110, 114863995, 114863996, aldoca, aldocb.
- alpha-D-Glucose <=> beta-D-Glucose (R01602, EC 5.1.3.3). Catalysed by aldose 1-epimerase: galm (114841938).
- D-Glucono-1,5-lactone <=> D-Gluconic acid. D-Glucono-1,5-lactone + H2O <=> D-Gluconic acid (R01519, EC 3.1.1.17). Catalysed by gluconolactonase: rgn (114843487).
- beta-D-Glucose <=> beta-D-Glucose 6-phosphate. ATP + beta-D-Glucose <=> ADP + beta-D-Glucose 6-phosphate (R01600, EC 2.7.1.1, 2.7.1.2). Catalysed by hexokinase: 114852122, hk1 (114852123), 114861084, hk2 (114862600), 114869451; glucokinase: gck (114862260).
- beta-D-Glucose <=> beta-D-Glucose 6-phosphate. beta-D-Glucose + ADP <=> beta-D-Glucose 6-phosphate + AMP (R09086, EC 2.7.1.147). Catalysed by ADP-dependent glucokinase: adpgk2 (114852125), adpgk (114857195).
- alpha-D-Glucose <=> alpha-D-Glucose 6-phosphate. ATP + alpha-D-Glucose <=> ADP + alpha-D-Glucose 6-phosphate (R01786, EC 2.7.1.1, 2.7.1.2). Catalysed by hexokinase: 114852122, hk1, 114861084, hk2, 114869451; glucokinase: gck.
- alpha-D-Glucose <=> alpha-D-Glucose 6-phosphate. alpha-D-Glucose + ADP <=> alpha-D-Glucose 6-phosphate + AMP (R09085, EC 2.7.1.147). Catalysed by ADP-dependent glucokinase: adpgk2, adpgk.
- D-Glucose 1-phosphate <=> alpha-D-Glucose 6-phosphate (R00959, EC 5.4.2.2). Catalysed by phosphoglucomutase: 114844395, pgm1 (114853405); phosphoglucomutase / phosphopentomutase: pgm2 (114851966).
- Butanoyl-CoA <=> Crotonoyl-CoA. Butanoyl-CoA + FAD <=> FADH2 + Crotonoyl-CoA (R01175, EC 1.3.8.1). Catalysed by butyryl-CoA dehydrogenase: acads (114866468).
- Benzoyl phosphate <=> Benzoate. Benzoyl phosphate + H2O <=> Benzoate + Orthophosphate (R01421, EC 3.6.1.7). Catalysed by acylphosphatase: 114842168, acyp1 (114849099).
- D-Glucuronate <=> D-Glucuronate 1-phosphate. ATP + D-Glucuronate <=> ADP + D-Glucuronate 1-phosphate (R01476, EC 2.7.1.43). Catalysed by glucuronokinase: gkup (114867722).
- Pyridoxal <=> 4-Pyridoxate. Pyridoxal + Oxygen + H2O <=> 4-Pyridoxate + Hydrogen peroxide (R01709, EC 1.2.3.1). Catalysed by aldehyde oxidase: aox6.
- Pyridoxamine <=> Pyridoxal. Pyridoxamine + H2O + Oxygen <=> Pyridoxal + Ammonia + Hydrogen peroxide (R01710, EC 1.4.3.5). Catalysed by pyridoxamine 5'-phosphate oxidase: pnpo (114845756).
- Pyridoxine <=> Pyridoxal. Pyridoxine + Oxygen <=> Pyridoxal + Hydrogen peroxide (R01711, EC 1.4.3.5). Catalysed by pyridoxamine 5'-phosphate oxidase: pnpo.
- L-Threonine <=> Glycine. L-Threonine <=> Glycine + Acetaldehyde (R00751, EC 4.1.2.48). Catalysed by threonine aldolase: tha1 (114845807).
- (S)-Lactate <=> Pyruvate. (S)-Lactate + NAD+ <=> Pyruvate + NADH + H+ (R00703, EC 1.1.1.27). Catalysed by L-lactate dehydrogenase: ldhbb (114857130), ldha (114857293), ldhba (114861369).
- epsilon-Caprolactone <=> 6-Hydroxyhexanoic acid. epsilon-Caprolactone + H2O <=> 6-Hydroxyhexanoic acid (R03751, EC 3.1.1.17). Catalysed by gluconolactonase: rgn.
- 6-Hydroxyhexanoic acid <=> Adipate semialdehyde. 6-Hydroxyhexanoic acid + NADP+ <=> Adipate semialdehyde + NADPH + H+ (R05231, EC 1.1.1.2). Catalysed by alcohol dehydrogenase (NADP+): akr1a1b.
- 3-Hydroxy-3-(4-methylpent-3-en-1-yl)glutaryl-CoA <=> 7-Methyl-3-oxo-6-octenoyl-CoA. 3-Hydroxy-3-(4-methylpent-3-en-1-yl)glutaryl-CoA <=> 7-Methyl-3-oxo-6-octenoyl-CoA + Acetate (R08090, EC 4.1.3.4). Catalysed by hydroxymethylglutaryl-CoA lyase: hmgcll1 (114841765), hmgcl (114848113).
- 3-Hydroxy-5-methylhex-4-enoyl-CoA <=> 5-Methyl-3-oxo-4-hexenoyl-CoA. 3-Hydroxy-5-methylhex-4-enoyl-CoA + NAD+ <=> 5-Methyl-3-oxo-4-hexenoyl-CoA + NADH + H+ (R08094, EC 1.1.1.35). Catalysed by 3-hydroxyacyl-CoA dehydrogenase: hadh.
- O-Phospho-L-serine <=> 3-Phosphonooxypyruvate. O-Phospho-L-serine + 2-Oxoglutarate <=> 3-Phosphonooxypyruvate + L-Glutamate (R04173, EC 2.6.1.52). Catalysed by phosphoserine aminotransferase: psat1 (114863066).
- Protoanemonin <=> cis-Acetylacrylate. Protoanemonin + H2O <=> cis-Acetylacrylate (R05510, EC 3.1.1.45). Catalysed by carboxymethylenebutenolidase: cmbl (114854479).
- cis-4-Carboxymethylenebut-2-en-4-olide <=> 2-Maleylacetate. cis-4-Carboxymethylenebut-2-en-4-olide + H2O <=> 2-Maleylacetate (R03893, EC 3.1.1.45). Catalysed by carboxymethylenebutenolidase: cmbl.
- Chloroacetaldehyde <=> Chloroacetic acid. Chloroacetaldehyde + NAD+ + H2O <=> Chloroacetic acid + NADH + H+ (R05286, EC 1.2.1.3). Catalysed by aldehyde dehydrogenase (NAD+): 114843283, aldh16a1, 114867671, 114867672, aldh3a2b.
- trans-3-Chloro-2-propene-1-ol <=> trans-3-Chloroallyl aldehyde. trans-3-Chloro-2-propene-1-ol + NAD+ <=> trans-3-Chloroallyl aldehyde + NADH + H+ (R05233, EC 1.1.1.1). Catalysed by S-(hydroxymethyl)glutathione dehydrogenase / alcohol dehydrogenase: 114848175, 114848176, 114848345, 114864470.
- trans-3-Chloroallyl aldehyde <=> trans-3-Chloroacrylic acid. trans-3-Chloroallyl aldehyde + H2O <=> trans-3-Chloroacrylic acid + 2 H+ (R05237, EC 1.2.1.3). Catalysed by aldehyde dehydrogenase (NAD+): 114843283, aldh16a1, 114867671, 114867672, aldh3a2b.
- cis-3-Chloro-2-propene-1-ol <=> cis-3-Chloroallyl aldehyde. cis-3-Chloro-2-propene-1-ol + NAD+ <=> cis-3-Chloroallyl aldehyde + NADH + H+ (R05234, EC 1.1.1.1). Catalysed by S-(hydroxymethyl)glutathione dehydrogenase / alcohol dehydrogenase: 114848175, 114848176, 114848345, 114864470.
- cis-3-Chloroallyl aldehyde <=> cis-3-Chloroacrylic acid. cis-3-Chloroallyl aldehyde + H2O <=> cis-3-Chloroacrylic acid + 2 H+ (R05238, EC 1.2.1.3). Catalysed by aldehyde dehydrogenase (NAD+): 114843283, aldh16a1, 114867671, 114867672, aldh3a2b.
- Phenylacetaldehyde <=> Phenylacetic acid. Phenylacetaldehyde + NAD+ + H2O <=> Phenylacetic acid + NADH + H+ (R02536, EC 1.2.1.5). Catalysed by aldehyde dehydrogenase (NAD(P)+): aldh3b1, aldh3b4.
- Phenylacetaldehyde <=> Phenylacetic acid. Phenylacetaldehyde + NADP+ + H2O <=> Phenylacetic acid + NADPH + H+ (R02537, EC 1.2.1.5). Catalysed by aldehyde dehydrogenase (NAD(P)+): aldh3b1, aldh3b4.
- cis-2-Chloro-4-carboxymethylenebut-2-en-1,4-olide <=> 2-Chloromaleylacetate. cis-2-Chloro-4-carboxymethylenebut-2-en-1,4-olide + H2O <=> 2-Chloromaleylacetate (R05511, EC 3.1.1.45). Catalysed by carboxymethylenebutenolidase: cmbl.
- trans-4-Carboxymethylenebut-2-en-4-olide <=> 2-Maleylacetate. trans-4-Carboxymethylenebut-2-en-4-olide + H2O <=> 2-Maleylacetate (R06838, EC 3.1.1.45). Catalysed by carboxymethylenebutenolidase: cmbl.
- 2,5-Dichloro-carboxymethylenebut-2-en-4-olide <=> 2,5-Dichloro-4-oxohex-2-enedioate. 2,5-Dichloro-carboxymethylenebut-2-en-4-olide + H2O <=> 2,5-Dichloro-4-oxohex-2-enedioate (R06835, EC 3.1.1.45). Catalysed by carboxymethylenebutenolidase: cmbl.
- 1-Hydroxymethylnaphthalene <=> 1-Naphthaldehyde. 1-Hydroxymethylnaphthalene + NAD+ <=> 1-Naphthaldehyde + NADH + H+ (R06917, EC 1.1.1.1). Catalysed by S-(hydroxymethyl)glutathione dehydrogenase / alcohol dehydrogenase: 114848175, 114848176, 114848345, 114864470.
- (2-Naphthyl)methanol <=> 2-Naphthaldehyde. (2-Naphthyl)methanol + NAD+ <=> 2-Naphthaldehyde + NADH + H+ (R06927, EC 1.1.1.1). Catalysed by S-(hydroxymethyl)glutathione dehydrogenase / alcohol dehydrogenase: 114848175, 114848176, 114848345, 114864470.
- 2,4-Diamino-6-nitrotoluene <=> 4-Acetamido-2-amino-6-nitrotoluene. 2,4-Diamino-6-nitrotoluene + Acetyl-CoA <=> 4-Acetamido-2-amino-6-nitrotoluene + CoA (R08036, EC 2.3.1.5). Catalysed by arylamine N-acetyltransferase: 114852283, 114852644, 121201626.
- Citronellyl-CoA <=> Geranoyl-CoA. Citronellyl-CoA + Acceptor <=> Geranoyl-CoA + Reduced acceptor (R08089, EC 1.3.99.-). Catalysed by citronellyl-CoA dehydrogenase: zgc:85777 (114865792).
- 5-Fluoromuconolactone <=> 2-Maleylacetate. 5-Fluoromuconolactone + H2O <=> 2-Maleylacetate + Hydrofluoric acid (R08120, EC 3.1.1.45). Catalysed by carboxymethylenebutenolidase: cmbl.
- 4-Fluoromuconolactone <=> 2-Maleylacetate. 4-Fluoromuconolactone + H2O <=> 2-Maleylacetate + Hydrofluoric acid (R08121, EC 3.1.1.45). Catalysed by carboxymethylenebutenolidase: cmbl.
- L-Fucose <=> L-Fucono-1,5-lactone. L-Fucose + NAD+ <=> L-Fucono-1,5-lactone + NADH + H+ (R08926, EC 1.1.1.122). Catalysed by D-threo-aldose 1-dehydrogenase: hsd17b14 (114860597).
- L-Fuconate <=> 2-Dehydro-3-deoxy-L-fuconate. L-Fuconate <=> 2-Dehydro-3-deoxy-L-fuconate + H2O (R03688, EC 4.2.1.68). Catalysed by L-fuconate dehydratase: enosf1 (114853649).
- 2,3,5-Trichlorodienelactone <=> 2,3,5-Trichloromaleylacetate. 2,3,5-Trichlorodienelactone + H2O <=> 2,3,5-Trichloromaleylacetate (R09136, EC 3.1.1.45). Catalysed by carboxymethylenebutenolidase: cmbl.
- 3-Chloro-2-methyldienelactone <=> 3-Chloro-2-methylmaleylacetate. 3-Chloro-2-methyldienelactone + H2O <=> 3-Chloro-2-methylmaleylacetate (R09220, EC 3.1.1.45). Catalysed by carboxymethylenebutenolidase: cmbl.
- 2-Chloro-5-methyl-cis-dienelactone <=> 2-Chloro-5-methylmaleylacetate. 2-Chloro-5-methyl-cis-dienelactone + H2O <=> 2-Chloro-5-methylmaleylacetate (R09222, EC 3.1.1.45). Catalysed by carboxymethylenebutenolidase: cmbl.

## Other genes on the map
- amacr (114866441): alpha-methylacyl-CoA racemase [K01796; EC 5.1.99.4]
- fuom (114841785): fucose mutarotase isoform X1 [K02431; EC 5.1.3.29]
- pdhx (114857704): dihydrolipoamide dehydrogenase-binding protein of pyruvate dehydrogenase complex [K13997]

The pathway described above: Microbial metabolism in diverse environments - Betta splendens (Siamese fighting fish)
KEGG pathway bspl01120

## Modules complete in this genome
- Pentose phosphate pathway (Pentose phosphate cycle) (M00004)
- Pentose phosphate pathway, oxidative phase, glucose-6P => ribulose-5P (M00006)
- Pentose phosphate pathway, non-oxidative phase, fructose-6P => ribose-5P (M00007)
